AGORA2 Anaerococcus hydrogenalis DSM 7454: Butanoate metabolism
Organism: Anaerococcus hydrogenalis DSM 7454
6 reactions and 5 genes.

- crotonoyl-CoA(4-) + H+ + NADH -> Butanoyl-CoA + NAD+ in the cytosol. acyl-CoA dehydrogenase (butanoyl-CoA), encoded by 561177.4.peg.1270 or 561177.4.peg.1928.
- Acetate + Butanoyl-CoA -> Acetyl-CoA + Butyrate in the cytosol. Butyryl-CoA:acetate CoA-transferase (EC 2.8.3.8), no gene assigned.
- crotonoyl-CoA(4-) + Oxidized ferredoxin + 2 H+ + 2 NADH <-> Butanoyl-CoA + Reduced ferredoxin + 2 NAD+ in the cytosol. Conversion of crotonoyl-CoA to butyryl-CoA by Bcd-Etf complex, no gene assigned.
- Reduced ferredoxin [cytosol] + NAD+ [cytosol] <-> Oxidized ferredoxin [cytosol] + H+ [extracellular space] + NADH [cytosol]. Ferredoxin:NAD oxidoreductase, generating a proton motive force (EC 1.18.1.3), no gene assigned.
- Acetoacetyl-CoA + H+ + NADPH -> (S)-3-hydroxybutanoyl-CoA(4-) + NADP+ in the cytosol. acetoacetyl-CoA reductase reversible, encoded by 561177.4.peg.1203 or 561177.4.peg.1902 or 561177.4.peg.1932.
- (S)-3-hydroxybutanoyl-CoA(4-) <-> (R)-3-hydroxybutanoyl-CoA(4-) in the cytosol. (S)-3-Hydroxybutanoyl-coa[c] 3-epimerase (EC 5.1.2.3), no gene assigned.